# Aminoacyl-tRNA biosynthesis - Cutibacterium acnes TypeIA2 P.acn33
KEGG pathway paz00970
Organism: Cutibacterium acnes TypeIA2 P.acn33 (Prokaryotes > Bacteria > Actinomycetota > Cutibacterium)
Projected from a reference pathway through KEGG orthologs, so not all of it need apply to this organism.
Class: Genetic Information Processing > Translation

Reactions:
* L-Tyrosine => L-Tyrosyl-tRNA(Tyr). ATP + L-Tyrosine + tRNA(Tyr) <=> AMP + Diphosphate + L-Tyrosyl-tRNA(Tyr) (R02918, EC 6.1.1.1). Catalysed by tyrosyl-tRNA synthetase: TIA2EST2_06910.
* L-Alanine => L-Alanyl-tRNA. ATP + L-Alanine + tRNA(Ala) <=> AMP + Diphosphate + L-Alanyl-tRNA (R03038, EC 6.1.1.7). Catalysed by alanyl-tRNA synthetase: alaS (TIA2EST2_05765).
* L-Arginine => L-Arginyl-tRNA(Arg). ATP + L-Arginine + tRNA(Arg) <=> AMP + Diphosphate + L-Arginyl-tRNA(Arg) (R03646, EC 6.1.1.19). Catalysed by arginyl-tRNA synthetase: TIA2EST2_10315.
* L-Asparaginyl-tRNA(Asn) => L-Aspartyl-tRNA(Asn). L-Asparaginyl-tRNA(Asn) + L-Glutamate + Orthophosphate + ADP <=> L-Aspartyl-tRNA(Asn) + L-Glutamine + ATP + H2O (R04212, EC 6.3.5.6). Catalysed by aspartyl-tRNA(Asn)/glutamyl-tRNA(Gln) amidotransferase subunit A: gatA (TIA2EST2_05490); aspartyl-tRNA(Asn)/glutamyl-tRNA(Gln) amidotransferase subunit B: gatB (TIA2EST2_05495); aspartyl-tRNA(Asn)/glutamyl-tRNA(Gln) amidotransferase subunit C: TIA2EST2_05485.
* L-Cysteine => L-Cysteinyl-tRNA(Cys). ATP + L-Cysteine + tRNA(Cys) <=> AMP + Diphosphate + L-Cysteinyl-tRNA(Cys) (R03650, EC 6.1.1.16). Catalysed by cysteinyl-tRNA synthetase: cysS (TIA2EST2_01815).
* L-Glutamine => Glutaminyl-tRNA. ATP + L-Glutamine + tRNA(Gln) <=> AMP + Diphosphate + Glutaminyl-tRNA (R03652, EC 6.1.1.18). Catalysed by glutaminyl-tRNA synthetase: TIA2EST2_09090.
* Glutaminyl-tRNA => L-Glutamyl-tRNA(Gln). Glutaminyl-tRNA + L-Glutamate + Orthophosphate + ADP <=> L-Glutamyl-tRNA(Gln) + L-Glutamine + ATP + H2O (R03905, EC 6.3.5.7). Catalysed by aspartyl-tRNA(Asn)/glutamyl-tRNA(Gln) amidotransferase subunit A: gatA; aspartyl-tRNA(Asn)/glutamyl-tRNA(Gln) amidotransferase subunit B: gatB; aspartyl-tRNA(Asn)/glutamyl-tRNA(Gln) amidotransferase subunit C: TIA2EST2_05485.
* Glycine => Glycyl-tRNA(Gly). ATP + Glycine + tRNA(Gly) <=> AMP + Diphosphate + Glycyl-tRNA(Gly) (R03654, EC 6.1.1.14). Catalysed by glycyl-tRNA synthetase: TIA2EST2_04635.
* L-Histidine => L-Histidyl-tRNA(His). ATP + L-Histidine + tRNA(His) <=> AMP + Diphosphate + L-Histidyl-tRNA(His) (R03655, EC 6.1.1.21). Catalysed by histidyl-tRNA synthetase: hisS (TIA2EST2_05720).
* L-Isoleucine => L-Isoleucyl-tRNA(Ile). ATP + L-Isoleucine + tRNA(Ile) <=> AMP + Diphosphate + L-Isoleucyl-tRNA(Ile) (R03656, EC 6.1.1.5). Catalysed by isoleucyl-tRNA synthetase: ileS (TIA2EST2_01040).
* L-Leucine => L-Leucyl-tRNA. ATP + L-Leucine + tRNA(Leu) <=> AMP + Diphosphate + L-Leucyl-tRNA (R03657, EC 6.1.1.4). Catalysed by leucyl-tRNA synthetase: leuS (TIA2EST2_04365).
* L-Lysine => L-Lysyl-tRNA. ATP + L-Lysine + tRNA(Lys) <=> AMP + Diphosphate + L-Lysyl-tRNA (R03658, EC 6.1.1.6). Catalysed by lysyl-tRNA synthetase, class II: lysS (TIA2EST2_00900), lysS (TIA2EST2_07865).
* L-Methionine => L-Methionyl-tRNA. ATP + L-Methionine + tRNA(Met) <=> AMP + Diphosphate + L-Methionyl-tRNA (R03659, EC 6.1.1.10). Catalysed by methionyl-tRNA synthetase: TIA2EST2_08410.
* L-Methionyl-tRNA + 10-Formyltetrahydrofolate <=> Tetrahydrofolate + N-Formylmethionyl-tRNA (R03940, EC 2.1.2.9). Catalysed by methionyl-tRNA formyltransferase: TIA2EST2_05855.
* L-Phenylalanine => L-Phenylalanyl-tRNA(Phe). ATP + L-Phenylalanine + tRNA(Phe) <=> AMP + Diphosphate + L-Phenylalanyl-tRNA(Phe) (R03660, EC 6.1.1.20). Catalysed by phenylalanyl-tRNA synthetase alpha chain: TIA2EST2_06935; phenylalanyl-tRNA synthetase beta chain: TIA2EST2_06930.
* L-Proline => L-Prolyl-tRNA(Pro). ATP + L-Proline + tRNA(Pro) <=> AMP + Diphosphate + L-Prolyl-tRNA(Pro) (R03661, EC 6.1.1.15). Catalysed by prolyl-tRNA synthetase: TIA2EST2_07430.
* L-Serine => L-Seryl-tRNA(Ser). ATP + L-Serine + tRNA(Ser) <=> AMP + Diphosphate + L-Seryl-tRNA(Ser) (R03662, EC 6.1.1.11). Catalysed by seryl-tRNA synthetase: TIA2EST2_10780.
* L-Threonine => L-Threonyl-tRNA(Thr). ATP + L-Threonine + tRNA(Thr) <=> AMP + Diphosphate + L-Threonyl-tRNA(Thr) (R03663, EC 6.1.1.3). Catalysed by threonyl-tRNA synthetase: TIA2EST2_05255.
* L-Tryptophan => L-Tryptophanyl-tRNA(Trp). ATP + L-Tryptophan + tRNA(Trp) <=> AMP + Diphosphate + L-Tryptophanyl-tRNA(Trp) (R03664, EC 6.1.1.2). Catalysed by tryptophanyl-tRNA synthetase: TIA2EST2_06505.
* L-Valine => L-Valyl-tRNA(Val). ATP + L-Valine + tRNA(Val) <=> AMP + Diphosphate + L-Valyl-tRNA(Val) (R03665, EC 6.1.1.9). Catalysed by valyl-tRNA synthetase: valS (TIA2EST2_07770).
* L-Aspartate => L-Aspartyl-tRNA(Asp). tRNA(Asp) + L-Aspartate + ATP <=> L-Aspartyl-tRNA(Asp) + Diphosphate + AMP (R05577, EC 6.1.1.12). Catalysed by aspartyl-tRNA synthetase: aspS (TIA2EST2_05750).
* L-Glutamate => L-Glutamyl-tRNA(Glu). tRNA(Glu) + L-Glutamate + ATP <=> L-Glutamyl-tRNA(Glu) + Diphosphate + AMP (R05578, EC 6.1.1.17). Catalysed by glutamyl-tRNA synthetase: TIA2EST2_06810, gltX (TIA2EST2_09085).
* L-Serine => L-Seryl-tRNA(Sec). ATP + L-Serine + tRNA(Sec) <=> AMP + Diphosphate + L-Seryl-tRNA(Sec) (R08218, EC 6.1.1.11). Catalysed by seryl-tRNA synthetase: TIA2EST2_10780.

Other genes on the map:
* TIA2EST2_t11469: tRNA-Ala [K14218]
* TIA2EST2_t11459: tRNA-Ala [K14218]
* TIA2EST2_t11477: tRNA-Ala [K14218]
* TIA2EST2_t11541: tRNA-Arg [K14219]
* TIA2EST2_t11467: tRNA-Arg [K14219]
* TIA2EST2_t11493: tRNA-Arg [K14219]
* TIA2EST2_t11509: tRNA-Arg [K14219]
* TIA2EST2_t11479: tRNA-Asn [K14220]
* TIA2EST2_t11529: tRNA-Asp [K14221]
* TIA2EST2_t11485: tRNA-Cys [K14222]
* TIA2EST2_t11471: tRNA-Gln [K14223]
* TIA2EST2_t11501: tRNA-Gln [K14223]
* TIA2EST2_t11499: tRNA-Glu [K14224]
* TIA2EST2_t11527: tRNA-Glu [K14224]
* TIA2EST2_t11505: tRNA-Gly [K14225]
* TIA2EST2_t11533: tRNA-Gly [K14225]
* TIA2EST2_t11487: tRNA-Gly [K14225]
* TIA2EST2_t11511: tRNA-His [K14226]
* TIA2EST2_t11457: tRNA-Ile [K14227]
* TIA2EST2_t11535: tRNA-Leu [K14228]
* TIA2EST2_t11473: tRNA-Leu [K14228]
* TIA2EST2_t11475: tRNA-Leu [K14228]
* TIA2EST2_t11503: tRNA-Leu [K14228]
* TIA2EST2_t11515: tRNA-Leu [K14228]
* TIA2EST2_t11513: tRNA-Lys [K14229]
* TIA2EST2_t11525: tRNA-Lys [K14229]
* TIA2EST2_t11495: tRNA-Met [K14230]
* TIA2EST2_t11481: tRNA-Met [K14230]
* TIA2EST2_t11519: tRNA-Met [K14230]
* TIA2EST2_t11531: tRNA-Phe [K14231]
* TIA2EST2_t11507: tRNA-Pro [K14232]
* TIA2EST2_t11537: tRNA-Pro [K14232]
* TIA2EST2_t11491: tRNA-Pro [K14232]
* TIA2EST2_t11539: tRNA-Ser [K14233]
* TIA2EST2_t11545: tRNA-Ser [K14233]
* TIA2EST2_t11461: tRNA-Ser [K14233]
* TIA2EST2_t11543: tRNA-Ser [K14233]
* TIA2EST2_t11521: tRNA-Thr [K14234]
* TIA2EST2_t11463: tRNA-Thr [K14234]
* TIA2EST2_t11465: tRNA-Thr [K14234]
* TIA2EST2_t11517: tRNA-Trp [K14235]
* TIA2EST2_t11523: tRNA-Tyr [K14236]
* TIA2EST2_t11483: tRNA-Val [K14237]
* TIA2EST2_t11489: tRNA-Val [K14237]
* TIA2EST2_t11497: tRNA-Val [K14237]
